Naphthalene degradation - Lacticaseibacillus paracasei LOCK919
KEGG pathway lcl00626
Organism: Lacticaseibacillus paracasei LOCK919 (Prokaryotes > Bacteria > Bacilli > Lacticaseibacillus)
Derived from the reference map by orthology, which does not show that the pathway is active here.
Class: Metabolism > Xenobiotics biodegradation and metabolism

[Reactions]
- 1-Hydroxymethylnaphthalene => 1-Naphthaldehyde. 1-Hydroxymethylnaphthalene + NAD+ <=> 1-Naphthaldehyde + NADH + H+ (R06917, EC 1.1.1.1). Catalysed by acetaldehyde dehydrogenase / alcohol dehydrogenase: LOCK919_0877.
- (2-Naphthyl)methanol => 2-Naphthaldehyde. (2-Naphthyl)methanol + NAD+ <=> 2-Naphthaldehyde + NADH + H+ (R06927, EC 1.1.1.1). Catalysed by acetaldehyde dehydrogenase / alcohol dehydrogenase: LOCK919_0877.
